One subsystem of Bacteroides sp. 3_2_5 (cgj-tang/MAMBO_MCMC_run), a genome-scale metabolic model of Bacteroides sp.: 9 reactions and 16 genes.
The model file names no subsystems; reactions are grouped by the subsystem or pathway that their identifiers have in BiGG, VMH, KEGG or MetaCyc, so a group may be only a fragment of its pathway.

1. acetate kinase, EC 2.7.2.1
   acetate + ATP ⇌ Acetyl phosphate + ADP  (cytosol)
   Genes: 0000000.0.peg.677

2. phosphotransacetylase, EC 2.3.1.8
   Acetyl-CoA + hydrogenphosphate ⇌ Acetyl phosphate + Coenzyme A  (cytosol)
   Genes: 0000000.0.peg.678

3. acetyl-CoA synthetase, EC 6.2.1.1
   acetate + ATP + Coenzyme A → Acetyl-CoA + AMP + Diphosphate  (cytosol)
   Genes: 457392.3.peg.99

4. Acetyl-CoA:carbon-dioxide ligase (ADP-forming), EC 6.4.1.2
   Acetyl-CoA + Carboxybiotin-carboxyl-carrier protein → Holocarboxylase (biotin covalent bound to Lys residue of apoC) + Malonyl-CoA  (cytosol)
   Genes: (0000000.0.peg.2817 and 0000000.0.peg.90) or (0000000.0.peg.2817 and 0000000.0.peg.90)

5. Pyruvate-flavodoxin oxidoreductase (EC 1.2.7.-), EC 1.2.7.1
   Acetyl-CoA + carbon dioxide + Reduced ferredoxin ⇌ Coenzyme A + Oxidized ferredoxin + proton + pyruvate  (cytosol)
   Genes: 0000000.0.peg.2056

6. D-lactate dehydrogenase, EC 1.1.1.28
   (R)-lactate + Nicotinamide adenine dinucleotide ⇌ proton + Nicotinamide adenine dinucleotide - reduced + pyruvate  (cytosol)
   Genes: 0000000.0.peg.234

7. pyruvate formate lyase, EC 2.3.1.54
   Coenzyme A + pyruvate → Acetyl-CoA + Formate  (cytosol)
   Genes: (0000000.0.peg.1223 and 0000000.0.peg.1224) or (0000000.0.peg.3421 and 0000000.0.peg.3422)

8. D-Lactate dehydrogenase irreversible, EC 1.1.2.4, 1.1.2.5
   2 Ferricytochrome c + (R)-lactate → 2 Ferrocytochrome C + 2 proton + pyruvate  (cytosol)
   Genes: 0000000.0.peg.234

9. oxaloacetate decarboxylase, EC 1.1.1.38, 1.1.1.40, 4.1.1.3
   proton + Oxaloacetate → carbon dioxide + pyruvate  (cytosol)
   Genes: 0000000.0.peg.1418 or (0000000.0.peg.1673 and 0000000.0.peg.1674 and 0000000.0.peg.1675) or 0000000.0.peg.2016

Subsystem: Pyruvate metabolism